GCF_019131515.1 (pascalaldo/bigg_models_data): Pentose phosphate pathway
Organism: an organism or community that the file does not name
14 reactions and 40 genes.
The model file names no subsystems; reactions are grouped by the subsystem or pathway that their identifiers have in BiGG, VMH, KEGG or MetaCyc, so a group may be only a fragment of its pathway.

1. Glucose 6-phosphate dehydrogenase, EC 1.1.1.363, 1.1.1.49
   D-Glucose 6-phosphate + NADP+ <=> 6-phospho-D-glucono-1,5-lactone + H+ + NADPH  (cytosol)
   Genes: CLOINNGCF_019131515_19445

2. 6-phosphogluconolactonase, EC 3.1.1.31
   6-phospho-D-glucono-1,5-lactone + H2O => 6-Phospho-D-gluconate + H+  (cytosol)
   Genes: CLOINNGCF_019131515_06310 or CLOINNGCF_019131515_19435

3. 6-phosphogluconate dehydratase, EC 4.2.1.12
   6-Phospho-D-gluconate => 2-Dehydro-3-deoxy-D-gluconate 6-phosphate + H2O  (cytosol)
   Genes: CLOINNGCF_019131515_02215

4. 2-dehydro-3-deoxy-phosphogluconate aldolase, EC 4.1.2.14, 4.1.2.55
   2-Dehydro-3-deoxy-D-gluconate 6-phosphate => Glyceraldehyde 3-phosphate + Pyruvate  (cytosol)
   Genes: CLOINNGCF_019131515_03975 or CLOINNGCF_019131515_08530 or CLOINNGCF_019131515_09480 or CLOINNGCF_019131515_15965 or CLOINNGCF_019131515_17500 or CLOINNGCF_019131515_19645

5. Transaldolase, EC 2.2.1.2
   Glyceraldehyde 3-phosphate + Sedoheptulose 7-phosphate <=> D-Erythrose 4-phosphate + D-Fructose 6-phosphate  (cytosol)
   Genes: CLOINNGCF_019131515_00360 or CLOINNGCF_019131515_03510 or CLOINNGCF_019131515_20640

6. Sedoheptulose 1,7-bisphosphate D-glyceraldehyde-3-phosphate-lyase, EC 4.1.2.13
   Sedoheptulose 1,7-bisphosphate <=> Dihydroxyacetone phosphate + D-Erythrose 4-phosphate  (cytosol)
   Genes: CLOINNGCF_019131515_07895 or CLOINNGCF_019131515_12635 or CLOINNGCF_019131515_12690 or CLOINNGCF_019131515_17540 or CLOINNGCF_019131515_18495 or CLOINNGCF_019131515_19525

7. Transketolase, EC 2.2.1.1
   D-Erythrose 4-phosphate + D-Xylulose 5-phosphate <=> D-Fructose 6-phosphate + Glyceraldehyde 3-phosphate  (cytosol)
   Genes: CLOINNGCF_019131515_04590 or CLOINNGCF_019131515_04595 or CLOINNGCF_019131515_06415 or CLOINNGCF_019131515_18705 or CLOINNGCF_019131515_18710 or (CLOINNGCF_019131515_06415 and CLOINNGCF_019131515_06420)

8. Transketolase, EC 2.2.1.1
   Alpha-D-Ribose 5-phosphate + D-Xylulose 5-phosphate <=> Glyceraldehyde 3-phosphate + Sedoheptulose 7-phosphate  (cytosol)
   Genes: CLOINNGCF_019131515_04590 or CLOINNGCF_019131515_04595 or CLOINNGCF_019131515_06415 or CLOINNGCF_019131515_18705 or (CLOINNGCF_019131515_06415 and CLOINNGCF_019131515_06420)

9. Phosphofructokinase (s7p), EC 2.7.1.11
   ATP + Sedoheptulose 7-phosphate => ADP + H+ + Sedoheptulose 1,7-bisphosphate  (cytosol)
   Genes: CLOINNGCF_019131515_14965 or CLOINNGCF_019131515_15010

10. Phosphogluconate dehydrogenase, EC 1.1.1.351, 1.1.1.44
   6-Phospho-D-gluconate + NADP+ => CO2 + NADPH + D-Ribulose 5-phosphate  (cytosol)
   Genes: CLOINNGCF_019131515_19440 or CLOINNGCF_019131515_19615

11. Ribulose 5-phosphate 3-epimerase, EC 5.1.3.1
   D-Ribulose 5-phosphate <=> D-Xylulose 5-phosphate  (cytosol)
   Genes: CLOINNGCF_019131515_04985 or CLOINNGCF_019131515_06950 or CLOINNGCF_019131515_11755 or CLOINNGCF_019131515_13165 or CLOINNGCF_019131515_17445

12. Ribose-5-phosphate isomerase, EC 5.3.1.6
   Alpha-D-Ribose 5-phosphate <=> D-Ribulose 5-phosphate  (cytosol)
   Genes: CLOINNGCF_019131515_01175 or CLOINNGCF_019131515_04940 or CLOINNGCF_019131515_07040 or CLOINNGCF_019131515_08730 or CLOINNGCF_019131515_19450

13. Glucose 6 phosphate isomerase, EC 5.1.3.15, 5.3.1.9
   D-Glucose 6-phosphate <=> Beta D glucose 6 phosphate  (cytosol)
   Genes: CLOINNGCF_019131515_14090

14. Beta-D-Glucose-6-phosphate NADP+ 1-oxoreductase, EC 1.1.1.363, 1.1.1.49
   Beta D glucose 6 phosphate + NADP+ => 6-phospho-D-glucono-1,5-lactone + H+ + NADPH  (cytosol)
   Genes: CLOINNGCF_019131515_19445

Genes: CLOINNGCF_019131515_03975, CLOINNGCF_019131515_08530, CLOINNGCF_019131515_09480, CLOINNGCF_019131515_15965, CLOINNGCF_019131515_17500, CLOINNGCF_019131515_19645, CLOINNGCF_019131515_02215, CLOINNGCF_019131515_07895, CLOINNGCF_019131515_12635, CLOINNGCF_019131515_12690, CLOINNGCF_019131515_17540, CLOINNGCF_019131515_18495, CLOINNGCF_019131515_19525, CLOINNGCF_019131515_19445, CLOINNGCF_019131515_14090, CLOINNGCF_019131515_19440, CLOINNGCF_019131515_19615, CLOINNGCF_019131515_14965, CLOINNGCF_019131515_15010, CLOINNGCF_019131515_06310, CLOINNGCF_019131515_19435, CLOINNGCF_019131515_04985, CLOINNGCF_019131515_06950, CLOINNGCF_019131515_11755, CLOINNGCF_019131515_13165, CLOINNGCF_019131515_17445, CLOINNGCF_019131515_01175, CLOINNGCF_019131515_04940, CLOINNGCF_019131515_07040, CLOINNGCF_019131515_08730, CLOINNGCF_019131515_19450, CLOINNGCF_019131515_00360, CLOINNGCF_019131515_03510, CLOINNGCF_019131515_20640, CLOINNGCF_019131515_04590, CLOINNGCF_019131515_04595, CLOINNGCF_019131515_06415, CLOINNGCF_019131515_18705, CLOINNGCF_019131515_06420, CLOINNGCF_019131515_18710